Transport in an organism or community that the file does not name
Subsystem of bc1002 (lanl/metconsin), a genome-scale metabolic model of an organism or community that the file does not name. It holds 28 reactions and 4 genes.
The model file names no subsystems; reactions are grouped by the subsystem or pathway that their identifiers have in BiGG, VMH, KEGG or MetaCyc, so a group may be only a fragment of its pathway.

1. nitrate transport in via proton symport
   H+ [extracellular space] + Nitrate [extracellular space] => H+ [cytosol] + Nitrate [cytosol]
   Genes: MAKIAIDN_02672

2. D-glucose transport via PEP:Pyr PTS
   Phosphoenolpyruvate [cytosol] + D-Glucose [extracellular space] => D-glucose-6-phosphate [cytosol] + Pyruvate [cytosol]

3. arsenobetaine transport in via proton symport
   H+ [extracellular space] + ARSENOBETAINE [extracellular space] <=> H+ [cytosol] + ARSENOBETAINE [cytosol]
   Genes: MAKIAIDN_00202

4. chromate transport out via proton antiport, EC 2.A.51.-.-
   H+ [extracellular space] + chromate [cytosol] <=> H+ [cytosol] + chromate [extracellular space]
   Genes: MAKIAIDN_00587

5. Mg2+-importing ATPase, EC 3.6.3.2
   H2O [cytosol] + ATP [cytosol] + Mg [extracellular space] => ADP [cytosol] + Phosphate [cytosol] + H+ [cytosol] + Mg [cytosol]

6. sulfate-transporting ATPase, EC 3.6.3.25
   H2O [cytosol] + ATP [cytosol] + Sulfate [extracellular space] => ADP [cytosol] + Phosphate [cytosol] + Sulfate [cytosol] + H+ [cytosol]
   Genes: MAKIAIDN_02411

7. Glycine betaine transport via proton symport, reversible, EC 2.A.1.6.-
   H+ [extracellular space] + BET [extracellular space] <=> H+ [cytosol] + BET [cytosol]
   Genes: MAKIAIDN_00202

8. Branched chain amino acid:H+ symporter (Leucine)
   L-Leucine [extracellular space] + H+ [extracellular space] <=> H+ [cytosol] + L-Leucine [cytosol]

9. Heme transport via ABC system
   H2O [cytosol] + ATP [cytosol] + Heme [extracellular space] <=> Heme [cytosol] + Phosphate [cytosol] + ADP [cytosol] + H+ [cytosol]

10. folate transport via proton simport
   Folate [extracellular space] + H+ [extracellular space] <=> H+ [cytosol] + Folate [cytosol]

11. SERt2, EC 2.A.42.-.-
   H+ [extracellular space] + L-Serine [extracellular space] <=> H+ [cytosol] + L-Serine [cytosol]

12. riboflavin transport in via proton symport
   Riboflavin [extracellular space] + H+ [extracellular space] <=> H+ [cytosol] + Riboflavin [cytosol]

13. Pyridoxal transport
   Pyridoxal [extracellular space] <=> Pyridoxal [cytosol]

14. 4-Hydroxybenzoate transport via proton symport
   H+ [extracellular space] + 4-Hydroxybenzoate [extracellular space] => 4-Hydroxybenzoate [cytosol] + H+ [cytosol]

15. L-arabinose transport via ABC system
   D-Arabinose [extracellular space] + ATP [cytosol] + H2O [cytosol] => H+ [cytosol] + Phosphate [cytosol] + ADP [cytosol] + D-Arabinose [cytosol]

16. CMP transport in/out via proton symport
   H+ [extracellular space] + CMP [extracellular space] => CMP [cytosol] + H+ [cytosol]

17. ZN2t4
   Zn2+ [extracellular space] + H+ [cytosol] + K+ [cytosol] => Zn2+ [cytosol] + H+ [extracellular space] + K+ [extracellular space]

18. Dinucleoside transport (dATP)
   dATP [extracellular space] => dATP [cytosol]

19. Tetradecanoate transport via proton symport
   H+ [extracellular space] + Myristic acid [extracellular space] => Myristic acid [cytosol] + H+ [cytosol]

20. Dinucleoside transport (dGTP)
   dGTP [extracellular space] => dGTP [cytosol]

21. Copper transport via ABC system
   ATP [cytosol] + Cu2+ [extracellular space] + H2O [cytosol] => Cu2+ [cytosol] + ADP [cytosol] + Phosphate [cytosol] + H+ [cytosol]

22. phosphate ABC transporter permease protein
   H+ [cytosol] + PPi [cytosol] => PPi [extracellular space] + H+ [extracellular space]

23. chorismate transport in/out via proton symport
   Chorismate [extracellular space] + H+ [extracellular space] => Chorismate [cytosol] + H+ [cytosol]

24. AMP transport in/out via proton symport
   AMP [extracellular space] + H+ [extracellular space] => H+ [cytosol] + AMP [cytosol]

25. manganese transport in via proton symport, EC 2.A.55.-.-
   Mn2+ [extracellular space] + H+ [extracellular space] => H+ [cytosol] + Mn2+ [cytosol]

26. UMP transport in via proton symport
   UMP [extracellular space] + H+ [extracellular space] => H+ [cytosol] + UMP [cytosol]

27. cytochrome-bd oxidase (2 protons translocated)
   0.5 O2 [cytosol] + 4 H+ [cytosol] + cytochrome-bo-red [cytosol] => cytochrome-bo-ox [cytosol] + H2O [cytosol] + 2 H+ [extracellular space]

28. cytochrome-bo reductase (ubiquinol: 2 protons)
   Ubiquinol-8 [cytosol] + cytochrome-bo-ox [cytosol] => 2 H+ [extracellular space] + cytochrome-bo-red [cytosol] + Ubiquinone-8 [cytosol]